Pathway: Valine, leucine and isoleucine degradation - Parageobacillus thermoglucosidasius DSM 2542
KEGG pathway ptl00280
Organism: Parageobacillus thermoglucosidasius DSM 2542 (Prokaryotes > Bacteria > Bacilli > Parageobacillus)
Genes are placed on KEGG's reference pathway by orthology. The organism may not use every step.
Class: Metabolism > Amino acid metabolism

Leucine degradation, leucine => acetoacetate + acetyl-CoA (module M00036, partly present)
1. L-Leucine <=> 4-Methyl-2-oxopentanoate. L-Leucine + 2-Oxoglutarate <=> 4-Methyl-2-oxopentanoate + L-Glutamate (R01090, EC 2.6.1.42). Catalysed by branched-chain amino acid aminotransferase: AOT13_17740.
2. 4-Methyl-2-oxopentanoate + Enzyme N6-(lipoyl)lysine => [Dihydrolipoyllysine-residue (2-methylpropanoyl)transferase] S-(3-methylbutanoyl)dihydrolipoyllysine. 4-Methyl-2-oxopentanoate + Thiamin diphosphate <=> 3-Methyl-1-hydroxybutyl-ThPP + CO2 (R07601, EC 1.2.4.4). Catalysed by 2-oxoisovalerate dehydrogenase E1 component subunit alpha: AOT13_16340, AOT13_14865; 2-oxoisovalerate dehydrogenase E1 component subunit beta: AOT13_16335, AOT13_14860. Then: 3-Methyl-1-hydroxybutyl-ThPP + Enzyme N6-(lipoyl)lysine <=> [Dihydrolipoyllysine-residue (2-methylpropanoyl)transferase] S-(3-methylbutanoyl)dihydrolipoyllysine + Thiamin diphosphate (R07602, EC 1.2.4.4). Catalysed by 2-oxoisovalerate dehydrogenase E1 component subunit alpha: AOT13_16340, AOT13_14865; 2-oxoisovalerate dehydrogenase E1 component subunit beta: AOT13_16335, AOT13_14860.
3. [Dihydrolipoyllysine-residue (2-methylpropanoyl)transferase] S-(3-methylbutanoyl)dihydrolipoyllysine => 3-Methylbutanoyl-CoA + Enzyme N6-(dihydrolipoyl)lysine. 3-Methylbutanoyl-CoA + Enzyme N6-(dihydrolipoyl)lysine <=> CoA + [Dihydrolipoyllysine-residue (2-methylpropanoyl)transferase] S-(3-methylbutanoyl)dihydrolipoyllysine (R04097, EC 2.3.1.168). Catalysed by 2-oxoisovalerate dehydrogenase E2 component (dihydrolipoyl transacylase): AOT13_16330, AOT13_14855.
4. Enzyme N6-(dihydrolipoyl)lysine => Enzyme N6-(lipoyl)lysine. Enzyme N6-(dihydrolipoyl)lysine + NAD+ <=> Enzyme N6-(lipoyl)lysine + NADH + H+ (R07618, EC 1.8.1.4). Catalysed by dihydrolipoyl dehydrogenase: AOT13_08295, AOT13_14850, AOT13_16345.
5. From the product of step 3: 3-Methylbutanoyl-CoA => 3-Methylcrotonyl-CoA. 3-Methylbutanoyl-CoA + FAD <=> 3-Methylcrotonyl-CoA + FADH2 (R04095, EC 1.3.8.7). Catalysed by acyl-CoA dehydrogenase: AOT13_09675, AOT13_08135.
6. 3-Methylcrotonyl-CoA => 3-Methylglutaconyl-CoA. Reaction R04138. No gene is listed for this step.
7. 3-Methylglutaconyl-CoA <=> (S)-3-Hydroxy-3-methylglutaryl-CoA. Reaction R02085. No gene is listed for this step.
8. (S)-3-Hydroxy-3-methylglutaryl-CoA => Acetoacetate. (S)-3-Hydroxy-3-methylglutaryl-CoA <=> Acetyl-CoA + Acetoacetate (R01360, EC 4.1.3.4). Catalysed by hydroxymethylglutaryl-CoA lyase: AOT13_13870.

Propanoyl-CoA metabolism, propanoyl-CoA => succinyl-CoA (module M00741, partly present)
1. Propanoyl-CoA => (S)-Methylmalonyl-CoA. ATP + Propanoyl-CoA + HCO3- <=> ADP + Orthophosphate + (S)-Methylmalonyl-CoA (R01859, EC 6.4.1.3). Catalysed by propionyl-CoA carboxylase beta subunit: AOT13_16250.
2. (S)-Methylmalonyl-CoA <=> (R)-Methylmalonyl-CoA. (R)-Methylmalonyl-CoA <=> (S)-Methylmalonyl-CoA (R02765, EC 5.1.99.1). Catalysed by methylmalonyl-CoA/ethylmalonyl-CoA epimerase: AOT13_16255.
3. (R)-Methylmalonyl-CoA <=> Succinyl-CoA (R00833, EC 5.4.99.2). Catalysed by methylmalonyl-CoA mutase: AOT13_16295, AOT13_16300.

Further reactions
L-Leucine <=> 4-Methyl-2-oxopentanoate. L-Leucine + H2O + NAD+ <=> 4-Methyl-2-oxopentanoate + Ammonia + NADH + H+ (R01088, EC 1.4.1.9). Catalysed by leucine dehydrogenase: AOT13_16355.
3-Methyl-2-oxobutanoic acid + Thiamin diphosphate => 2-Methyl-1-hydroxypropyl-ThPP. 3-Methyl-2-oxobutanoic acid + Thiamin diphosphate <=> 2-Methyl-1-hydroxypropyl-ThPP + CO2 (R07599, EC 1.2.4.4). Catalysed by 2-oxoisovalerate dehydrogenase E1 component subunit alpha: AOT13_16340, AOT13_14865; 2-oxoisovalerate dehydrogenase E1 component subunit beta: AOT13_16335, AOT13_14860.
2-Methyl-1-hydroxypropyl-ThPP + Enzyme N6-(lipoyl)lysine <=> [Dihydrolipoyllysine-residue (2-methylpropanoyl)transferase] S-(2-methylpropanoyl)dihydrolipoyllysine + Thiamin diphosphate (R07600, EC 1.2.4.4). Catalysed by 2-oxoisovalerate dehydrogenase E1 component subunit alpha: AOT13_16340, AOT13_14865; 2-oxoisovalerate dehydrogenase E1 component subunit beta: AOT13_16335, AOT13_14860.
(S)-3-Methyl-2-oxopentanoic acid + Thiamin diphosphate => 2-Methyl-1-hydroxybutyl-ThPP. (S)-3-Methyl-2-oxopentanoic acid + Thiamin diphosphate <=> 2-Methyl-1-hydroxybutyl-ThPP + CO2 (R07603, EC 1.2.4.4). Catalysed by 2-oxoisovalerate dehydrogenase E1 component subunit alpha: AOT13_16340, AOT13_14865; 2-oxoisovalerate dehydrogenase E1 component subunit beta: AOT13_16335, AOT13_14860.
Enzyme N6-(lipoyl)lysine + 2-Methyl-1-hydroxybutyl-ThPP => [Dihydrolipoyllysine-residue (2-methylpropanoyl)transferase] S-(2-methylbutanoyl)dihydrolipoyllysine + Thiamin diphosphate. 2-Methyl-1-hydroxybutyl-ThPP + Enzyme N6-(lipoyl)lysine <=> [Dihydrolipoyllysine-residue (2-methylpropanoyl)transferase] S-(2-methylbutanoyl)dihydrolipoyllysine + Thiamin diphosphate (R07604, EC 1.2.4.4). Catalysed by 2-oxoisovalerate dehydrogenase E1 component subunit alpha: AOT13_16340, AOT13_14865; 2-oxoisovalerate dehydrogenase E1 component subunit beta: AOT13_16335, AOT13_14860.
[Dihydrolipoyllysine-residue (2-methylpropanoyl)transferase] S-(2-methylbutanoyl)dihydrolipoyllysine => (S)-2-Methylbutanoyl-CoA + Enzyme N6-(dihydrolipoyl)lysine. (S)-2-Methylbutanoyl-CoA + Enzyme N6-(dihydrolipoyl)lysine <=> CoA + [Dihydrolipoyllysine-residue (2-methylpropanoyl)transferase] S-(2-methylbutanoyl)dihydrolipoyllysine (R03174, EC 2.3.1.168). Catalysed by 2-oxoisovalerate dehydrogenase E2 component (dihydrolipoyl transacylase): AOT13_16330, AOT13_14855.
(S)-2-Methylbutanoyl-CoA => 2-Methylbut-2-enoyl-CoA. (S)-2-Methylbutanoyl-CoA + Acceptor <=> 2-Methylbut-2-enoyl-CoA + Reduced acceptor (R03172, EC 1.3.8.1, 1.3.8.7). Catalysed by butyryl-CoA dehydrogenase: AOT13_03600; acyl-CoA dehydrogenase: AOT13_09675, AOT13_08135.
2-Methylbut-2-enoyl-CoA => (2S,3S)-3-Hydroxy-2-methylbutanoyl-CoA. (2S,3S)-3-Hydroxy-2-methylbutanoyl-CoA <=> 2-Methylbut-2-enoyl-CoA + H2O (R04204, EC 4.2.1.17). Catalysed by enoyl-CoA hydratase: AOT13_14935.
2-Methylacetoacetyl-CoA => Propanoyl-CoA + Acetyl-CoA. Propanoyl-CoA + Acetyl-CoA <=> CoA + 2-Methylacetoacetyl-CoA (R00927, EC 2.3.1.16). Catalysed by acetyl-CoA acyltransferase: AOT13_00405, AOT13_09695.
Acetyl-CoA <=> Acetoacetyl-CoA. 2 Acetyl-CoA <=> CoA + Acetoacetyl-CoA (R00238, EC 2.3.1.16, 2.3.1.9). Catalysed by acetyl-CoA C-acetyltransferase: AOT13_03585, AOT13_11050; acetyl-CoA acyltransferase: AOT13_00405, AOT13_09695.
[Dihydrolipoyllysine-residue (2-methylpropanoyl)transferase] S-(2-methylpropanoyl)dihydrolipoyllysine => 2-Methylpropanoyl-CoA + Enzyme N6-(dihydrolipoyl)lysine. 2-Methylpropanoyl-CoA + Enzyme N6-(dihydrolipoyl)lysine <=> CoA + [Dihydrolipoyllysine-residue (2-methylpropanoyl)transferase] S-(2-methylpropanoyl)dihydrolipoyllysine (R02662, EC 2.3.1.168). Catalysed by 2-oxoisovalerate dehydrogenase E2 component (dihydrolipoyl transacylase): AOT13_16330, AOT13_14855.
2-Methylpropanoyl-CoA => 2-Methylprop-2-enoyl-CoA. 2-Methylpropanoyl-CoA + Acceptor <=> 2-Methylprop-2-enoyl-CoA + Reduced acceptor (R02661, EC 1.3.8.1, 1.3.8.7). Catalysed by butyryl-CoA dehydrogenase: AOT13_03600; acyl-CoA dehydrogenase: AOT13_09675, AOT13_08135.
2-Methylprop-2-enoyl-CoA => (S)-3-Hydroxyisobutyryl-CoA. 2-Methylprop-2-enoyl-CoA + H2O <=> (S)-3-Hydroxyisobutyryl-CoA (R04224, EC 4.2.1.17). Catalysed by enoyl-CoA hydratase: AOT13_14935.
(S)-3-Hydroxyisobutyrate <=> (S)-Methylmalonate semialdehyde. (S)-3-Hydroxyisobutyrate + NAD+ <=> (S)-Methylmalonate semialdehyde + NADH + H+ (R05066, EC 1.1.1.31). Catalysed by 3-hydroxyisobutyrate dehydrogenase: AOT13_08130.
(S)-Methylmalonate semialdehyde => Methylmalonate. (S)-Methylmalonate semialdehyde + NAD+ + H2O <=> Methylmalonate + NADH + H+ (R03869, EC 1.2.1.3). Catalysed by aldehyde dehydrogenase (NAD+): AOT13_07750, AOT13_14925.
3-Methylcrotonyl-CoA <=> 3-Hydroxyisovaleryl-CoA. 3-Hydroxyisovaleryl-CoA <=> 3-Methylcrotonyl-CoA + H2O (R04137, EC 4.2.1.17). Catalysed by enoyl-CoA hydratase: AOT13_14935.
Acetoacetate => Acetoacetyl-CoA. ATP + Acetoacetate + CoA <=> AMP + Diphosphate + Acetoacetyl-CoA (R01357, EC 6.2.1.16). Catalysed by acetoacetyl-CoA synthetase: AOT13_14645.
L-Valine <=> 3-Methyl-2-oxobutanoic acid. L-Valine + 2-Oxoglutarate <=> 3-Methyl-2-oxobutanoic acid + L-Glutamate (R01214, EC 2.6.1.42). Catalysed by branched-chain amino acid aminotransferase: AOT13_17740.
L-Valine <=> 3-Methyl-2-oxobutanoic acid. L-Valine + H2O + NAD+ <=> 3-Methyl-2-oxobutanoic acid + Ammonia + NADH + H+ (R01434, EC 1.4.1.9). Catalysed by leucine dehydrogenase: AOT13_16355.
2-Methyl-3-oxopropanoate => Propanoyl-CoA. 2-Methyl-3-oxopropanoate + CoA + NAD+ <=> Propanoyl-CoA + CO2 + NADH + H+ (R00922, EC 1.2.1.27). Catalysed by malonate-semialdehyde dehydrogenase (acetylating) / methylmalonate-semialdehyde dehydrogenase: AOT13_11145, AOT13_10105.
L-Isoleucine <=> (S)-3-Methyl-2-oxopentanoic acid. L-Isoleucine + 2-Oxoglutarate <=> (S)-3-Methyl-2-oxopentanoic acid + L-Glutamate (R02199, EC 2.6.1.42). Catalysed by branched-chain amino acid aminotransferase: AOT13_17740.
L-3-Aminoisobutanoate <=> (S)-Methylmalonate semialdehyde. L-3-Aminoisobutanoate + 2-Oxoglutarate <=> (S)-Methylmalonate semialdehyde + L-Glutamate (R04188, EC 2.6.1.22). Catalysed by 4-aminobutyrate aminotransferase / (S)-3-amino-2-methylpropionate transaminase / 5-aminovalerate transaminase: AOT13_11320.

Compounds on the reference map, across all species
Acetyl-CoA; Thiamin diphosphate; Succinyl-CoA; Propanoyl-CoA; L-Leucine; 3-Methyl-2-oxobutanoic acid; Acetoacetate; L-Valine; 4-Methyl-2-oxopentanoate; Acetoacetyl-CoA; 2-Methyl-3-oxopropanoate; (S)-3-Hydroxy-3-methylglutaryl-CoA; L-Isoleucine; 2-Methylpropanoyl-CoA; (S)-3-Methyl-2-oxopentanoic acid; (S)-Methylmalonyl-CoA; (R)-3-Amino-2-methylpropanoate; (R)-Methylmalonyl-CoA; Methylmalonate; 3-Methylbutanoyl-CoA; 3-Methylcrotonyl-CoA; 3-Methylglutaconyl-CoA; L-3-Aminoisobutanoate; 2-Methylacetoacetyl-CoA; 2-Methylbut-2-enoyl-CoA; 2-Methylprop-2-enoyl-CoA; (2S,3S)-3-Hydroxy-2-methylbutanoyl-CoA; Branched chain fatty acid; 3-Hydroxyisovaleryl-CoA; (S)-3-Hydroxyisobutyryl-CoA; (S)-3-Hydroxyisobutyrate; (S)-Methylmalonate semialdehyde; Enzyme N6-(lipoyl)lysine; Enzyme N6-(dihydrolipoyl)lysine; 3-Methyl-1-hydroxybutyl-ThPP; [Dihydrolipoyllysine-residue (2-methylpropanoyl)transferase] S-(3-methylbutanoyl)dihydrolipoyllysine; 2-Methyl-1-hydroxypropyl-ThPP; [Dihydrolipoyllysine-residue (2-methylpropanoyl)transferase] S-(2-methylpropanoyl)dihydrolipoyllysine; 2-Methyl-1-hydroxybutyl-ThPP; [Dihydrolipoyllysine-residue (2-methylpropanoyl)transferase] S-(2-methylbutanoyl)dihydrolipoyllysine; (S)-2-Methylbutanoyl-CoA; 3-Hydroxyisovalerate

Related pathways
Citrate cycle (TCA cycle); Pyrimidine metabolism; Valine, leucine and isoleucine biosynthesis; Propanoate metabolism; Terpenoid backbone biosynthesis
